One subsystem of Methylococcus_capsulatus_Bath-GEM_v1.0 (xinlia/BuildGEM), a genome-scale metabolic model of Methylococcus capsulatus str. Bath: 14 reactions and 12 genes.
The model file names no subsystems; reactions are grouped by the subsystem or pathway that their identifiers have in BiGG, VMH, KEGG or MetaCyc, so a group may be only a fragment of its pathway.

reaction | equation | compartment | EC | gene rule | PMID
3-deoxy -D-manno-octulosonic -acid 8-phosphate synthase | D-arabinose 5-phosphate + H2O + phosphoenolpyruvate -> 8-phosphonato-3-deoxy-D-manno-oct-2-ulosonate(3-) + phosphate | cytosol | 2.5.1.55 | kdsA [MCA2514] | -
3-deoxy-manno-octulosonate-8-phosphatase | H2O + 8-phosphonato-3-deoxy-D-manno-oct-2-ulosonate(3-) -> 3-deoxy-D-manno-octulosonate + phosphate | cytosol | 3.1.3.45 | MCA_RS03665 [MCA0745] | -
Sedoheptulose 7-phosphate isomerase | sedoheptulose 7-phosphate(2-) <-> D-glycero-beta-D-manno-heptose 7-phosphate | cytosol | 5.3.1.28 | MCA_RS00915 [MCA0183] | -
D-glycero-D-manno-heptose 7-phosphate kinase | ATP + D-glycero-beta-D-manno-heptose 7-phosphate -> ADP + D-glycero-beta-D-manno-heptose 1,7-bisphosphate + H(+) | cytosol | - | hldE [MCA1736] | -
D-glycero-D-manno-heptose 1,7-bisphosphate phosphatase | D-glycero-beta-D-manno-heptose 1,7-bisphosphate + H2O -> D-glycero-beta-D-manno-heptose 1-phosphate + phosphate | cytosol | - | gmhB [MCA2051] | -
D-glycero-D-manno-hepose 1-phosphate adenyltransferase | ATP + D-glycero-beta-D-manno-heptose 1-phosphate + H(+) -> ADP-D-glycero-D-manno-heptose(2-) + diphosphate(3-) | cytosol | 2.7.7.70 | hldE [MCA1736] | -
UDP-N-acetylglucosamine acyltransferase | (3R)-3-Hydroxytetradecanoyl-[acyl-carrier protein] + UDP-N-acetyl-alpha-D-glucosamine(2-) -> holo-[acyl-carrier protein] + UDP-3-O-[(3R)-3-hydroxytetradecanoyl]-N-acetyl-alpha-D-glucosamine | cytosol | 2.3.1.129 | lpxA [MCA0397] or lpxA [MCA2444] | -
UDP-3-O-acetylglucosamine deacetylase | H2O + UDP-3-O-[(3R)-3-hydroxytetradecanoyl]-N-acetyl-alpha-D-glucosamine -> acetate + UDP-3-O-[(3R)-3-hydroxytetradecanoyl]-D-glucosamine(1-) | cytosol | 3.5.1.108 | lpxC [MCA2422] | -
UDP-3-O-(3-hydroxymyristoyl)glucosamine acyltransferase | (3R)-3-Hydroxytetradecanoyl-[acyl-carrier protein] + UDP-3-O-[(3R)-3-hydroxytetradecanoyl]-D-glucosamine(1-) -> holo-[acyl-carrier protein] + H(+) + UDP-2,3-bis(3-hydroxytetradecanoyl)-D-glucosamine(2-) | cytosol | 2.3.1.191 | lpxD [MCA2588] | -
Lipid A disaccaride synthase | lipid X(2-) + UDP-2,3-bis(3-hydroxytetradecanoyl)-D-glucosamine(2-) -> H(+) + lipid A disaccharide + UDP | cytosol | 2.4.1.182 | lpxB [MCA0400] | -
Tetraacyldisaccharide 4'kinase | ATP + lipid A disaccharide -> ADP + H(+) + lipid IVA(4-) | cytosol | 2.7.1.130 | lpxK [MCA0633] | -
3-deoxy-D-manno-octulosonic acid transferase | CMP-3-deoxy-D-manno-octulosonate + lipid IVA(4-) -> CMP + H(+) + (KDO)-lipid IVA | cytosol | 2.4.99.12 | waaA [MCA2034] | -
3-deoxy-D-manno-octulosonic acid transferase | CMP-3-deoxy-D-manno-octulosonate + (KDO)-lipid IVA -> CMP + H(+) + (KDO)2-lipid IVA | cytosol | 2.4.99.13 | waaA [MCA2034] | -
UDP-sugar hydrolase | H2O + UDP-2,3-bis(3-hydroxytetradecanoyl)-D-glucosamine(2-) -> 2 H(+) + lipid X(2-) + UMP(2-) | cytosol | 3.6.1.54 | MCA_RS06505 [MCA1318] | -

Genes: hldE, gmhB, MCA_RS03665, kdsA, lpxB, waaA, MCA_RS00915, lpxK, lpxD, lpxA, lpxC, MCA_RS06505

Subsystem: Lipopolysaccharide Biosynthesis / Recycling